9. Metabolism of terpenoids and polyketides in an organism or community that the file does not name (part 3 of 11)
Subsystem of Model Exported from COBRA Toolbox (lzh0321/dMORP-different-pH), a genome-scale metabolic model of an organism or community that the file does not name. It holds 1529 reactions and 554 genes.

273. (3R)-3-Hydroxydodecanoyl-[acyl-carrier-protein]:NADP+ oxidoreductase (reversible) (R0172_REV_EXP_3)
   3-Oxododecanoyl-ACP [cytoplasm] + H+ [cytoplasm] + NADPH [cytoplasm] + 0.0218491 prot-A0A8B4BW44 [unknownCompartment3] -> (R)-3-Hydroxydodecanoyl-ACP [cytoplasm] + NADP [cytoplasm]
   Genes: SAMN02745208_02251

274. (3R)-3-Hydroxydodecanoyl-[acyl-carrier-protein]:NADP+ oxidoreductase (R0172_EXP_3)
   (R)-3-Hydroxydodecanoyl-ACP [cytoplasm] + NADP [cytoplasm] + 0.0218491 prot-A0A8B4BW44 [unknownCompartment3] -> 3-Oxododecanoyl-ACP [cytoplasm] + H+ [cytoplasm] + NADPH [cytoplasm]
   Genes: SAMN02745208_02251

275. (3R)-3-Hydroxydodecanoyl-[acyl-carrier-protein]:NADP+ oxidoreductase (reversible) (R0172_REV_EXP_4)
   3-Oxododecanoyl-ACP [cytoplasm] + H+ [cytoplasm] + NADPH [cytoplasm] + 0.0221634 prot-A0A8B4C137 [unknownCompartment3] -> (R)-3-Hydroxydodecanoyl-ACP [cytoplasm] + NADP [cytoplasm]
   Genes: SAMN02745208_02970

276. (3R)-3-Hydroxydodecanoyl-[acyl-carrier-protein]:NADP+ oxidoreductase (R0172_EXP_4)
   (R)-3-Hydroxydodecanoyl-ACP [cytoplasm] + NADP [cytoplasm] + 0.0221634 prot-A0A8B4C137 [unknownCompartment3] -> 3-Oxododecanoyl-ACP [cytoplasm] + H+ [cytoplasm] + NADPH [cytoplasm]
   Genes: SAMN02745208_02970

277. (3R)-3-Hydroxydodecanoyl-[acyl-carrier-protein]:NADP+ oxidoreductase (reversible) (R0172_REV_EXP_5)
   3-Oxododecanoyl-ACP [cytoplasm] + H+ [cytoplasm] + NADPH [cytoplasm] + 0.0226622 prot-A0A8B4BTS2 [unknownCompartment3] -> (R)-3-Hydroxydodecanoyl-ACP [cytoplasm] + NADP [cytoplasm]
   Genes: SAMN02745208_00448

278. (3R)-3-Hydroxydodecanoyl-[acyl-carrier-protein]:NADP+ oxidoreductase (R0172_EXP_5)
   (R)-3-Hydroxydodecanoyl-ACP [cytoplasm] + NADP [cytoplasm] + 0.0226622 prot-A0A8B4BTS2 [unknownCompartment3] -> 3-Oxododecanoyl-ACP [cytoplasm] + H+ [cytoplasm] + NADPH [cytoplasm]
   Genes: SAMN02745208_00448

279. (3R)-3-Hydroxybutanoyl-[acyl-carrier-protein] hydro-lyase (R0173)
   (R)-3-Hydroxydodecanoyl-ACP [cytoplasm] + 0.0897635 prot-A0A8B4BUY0 [unknownCompartment3] -> H2O [cytoplasm] + trans-Dodec-2-enoyl-ACP [cytoplasm]
   Genes: SAMN02745208_02022

280. dodecanoyl-[acp]:NAD+ trans-2-oxidoreductase (reversible) (R0161_REV)
   H+ [cytoplasm] + NADH [cytoplasm] + trans-Dodec-2-enoyl-ACP [cytoplasm] + 0.0604924 prot-A0A8B4BSM3 [unknownCompartment3] -> Dodecanoyl-ACP [cytoplasm] + NAD [cytoplasm]
   Genes: SAMN02745208_00847

281. dodecanoyl-[acp]:NAD+ trans-2-oxidoreductase (R0161)
   Dodecanoyl-ACP [cytoplasm] + NAD [cytoplasm] + 0.0604924 prot-A0A8B4BSM3 [unknownCompartment3] -> H+ [cytoplasm] + NADH [cytoplasm] + trans-Dodec-2-enoyl-ACP [cytoplasm]
   Genes: SAMN02745208_00847

282. dodecanoyl-[acyl-carrier-protein]:malonyl-[acyl-carrier-protein] C-acyltransferase (decarboxylating) (R0162_EXP_1)
   Dodecanoyl-ACP [cytoplasm] + Malonyl-ACP [cytoplasm] + 41.7529 prot-A0A8B4BZY5 [unknownCompartment3] -> 3-Oxotetradecanoyl-ACP [cytoplasm] + ACP [cytoplasm] + CO2 [cytoplasm]
   Genes: SAMN02745208_03068

283. (3R)-3-Hydroxytetradecanoyl-[acyl-carrier-protein]:NADP+ oxidoreductase (reversible) (R0159_REV_EXP_1)
   3-Oxotetradecanoyl-ACP [cytoplasm] + H+ [cytoplasm] + NADPH [cytoplasm] + 0.0210924 prot-A0A8B4BUJ7 [unknownCompartment3] -> (3R)-3-Hydroxytetradecanoyl-ACP [cytoplasm] + NADP [cytoplasm]
   Genes: SAMN02745208_01890

284. (3R)-3-Hydroxytetradecanoyl-[acyl-carrier-protein]:NADP+ oxidoreductase (R0159_EXP_1)
   (3R)-3-Hydroxytetradecanoyl-ACP [cytoplasm] + NADP [cytoplasm] + 0.0210924 prot-A0A8B4BUJ7 [unknownCompartment3] -> 3-Oxotetradecanoyl-ACP [cytoplasm] + H+ [cytoplasm] + NADPH [cytoplasm]
   Genes: SAMN02745208_01890

285. (3R)-3-Hydroxytetradecanoyl-[acyl-carrier-protein]:NADP+ oxidoreductase (reversible) (R0159_REV_EXP_2)
   3-Oxotetradecanoyl-ACP [cytoplasm] + H+ [cytoplasm] + NADPH [cytoplasm] + 0.0206927 prot-A0A8B4BQ30 [unknownCompartment3] -> (3R)-3-Hydroxytetradecanoyl-ACP [cytoplasm] + NADP [cytoplasm]
   Genes: SAMN02745208_00064

286. (3R)-3-Hydroxytetradecanoyl-[acyl-carrier-protein]:NADP+ oxidoreductase (R0159_EXP_2)
   (3R)-3-Hydroxytetradecanoyl-ACP [cytoplasm] + NADP [cytoplasm] + 0.0206927 prot-A0A8B4BQ30 [unknownCompartment3] -> 3-Oxotetradecanoyl-ACP [cytoplasm] + H+ [cytoplasm] + NADPH [cytoplasm]
   Genes: SAMN02745208_00064

287. (3R)-3-Hydroxytetradecanoyl-[acyl-carrier-protein]:NADP+ oxidoreductase (reversible) (R0159_REV_EXP_3)
   3-Oxotetradecanoyl-ACP [cytoplasm] + H+ [cytoplasm] + NADPH [cytoplasm] + 0.0218491 prot-A0A8B4BW44 [unknownCompartment3] -> (3R)-3-Hydroxytetradecanoyl-ACP [cytoplasm] + NADP [cytoplasm]
   Genes: SAMN02745208_02251

288. (3R)-3-Hydroxytetradecanoyl-[acyl-carrier-protein]:NADP+ oxidoreductase (R0159_EXP_3)
   (3R)-3-Hydroxytetradecanoyl-ACP [cytoplasm] + NADP [cytoplasm] + 0.0218491 prot-A0A8B4BW44 [unknownCompartment3] -> 3-Oxotetradecanoyl-ACP [cytoplasm] + H+ [cytoplasm] + NADPH [cytoplasm]
   Genes: SAMN02745208_02251

289. (3R)-3-Hydroxytetradecanoyl-[acyl-carrier-protein]:NADP+ oxidoreductase (reversible) (R0159_REV_EXP_4)
   3-Oxotetradecanoyl-ACP [cytoplasm] + H+ [cytoplasm] + NADPH [cytoplasm] + 0.0221634 prot-A0A8B4C137 [unknownCompartment3] -> (3R)-3-Hydroxytetradecanoyl-ACP [cytoplasm] + NADP [cytoplasm]
   Genes: SAMN02745208_02970

290. (3R)-3-Hydroxytetradecanoyl-[acyl-carrier-protein]:NADP+ oxidoreductase (R0159_EXP_4)
   (3R)-3-Hydroxytetradecanoyl-ACP [cytoplasm] + NADP [cytoplasm] + 0.0221634 prot-A0A8B4C137 [unknownCompartment3] -> 3-Oxotetradecanoyl-ACP [cytoplasm] + H+ [cytoplasm] + NADPH [cytoplasm]
   Genes: SAMN02745208_02970

291. (3R)-3-Hydroxytetradecanoyl-[acyl-carrier-protein]:NADP+ oxidoreductase (reversible) (R0159_REV_EXP_5)
   3-Oxotetradecanoyl-ACP [cytoplasm] + H+ [cytoplasm] + NADPH [cytoplasm] + 0.0226622 prot-A0A8B4BTS2 [unknownCompartment3] -> (3R)-3-Hydroxytetradecanoyl-ACP [cytoplasm] + NADP [cytoplasm]
   Genes: SAMN02745208_00448

292. (3R)-3-Hydroxytetradecanoyl-[acyl-carrier-protein]:NADP+ oxidoreductase (R0159_EXP_5)
   (3R)-3-Hydroxytetradecanoyl-ACP [cytoplasm] + NADP [cytoplasm] + 0.0226622 prot-A0A8B4BTS2 [unknownCompartment3] -> 3-Oxotetradecanoyl-ACP [cytoplasm] + H+ [cytoplasm] + NADPH [cytoplasm]
   Genes: SAMN02745208_00448

293. (3R)-3-Hydroxypalmitoyl-[acyl-carrier-protein] hydro-lyase (R0160)
   (3R)-3-Hydroxytetradecanoyl-ACP [cytoplasm] + 0.0897635 prot-A0A8B4BUY0 [unknownCompartment3] -> H2O [cytoplasm] + trans-Tetradec-2-enoyl-ACP [cytoplasm]
   Genes: SAMN02745208_02022

294. tetradecanoyl-[acp]:NAD+ trans-2-oxidoreductase (reversible) (R0174_REV)
   H+ [cytoplasm] + NADH [cytoplasm] + trans-Tetradec-2-enoyl-ACP [cytoplasm] + 0.0604924 prot-A0A8B4BSM3 [unknownCompartment3] -> NAD [cytoplasm] + Tetradecanoyl-ACP [cytoplasm]
   Genes: SAMN02745208_00847

295. tetradecanoyl-[acp]:NAD+ trans-2-oxidoreductase (R0174)
   NAD [cytoplasm] + Tetradecanoyl-ACP [cytoplasm] + 0.0604924 prot-A0A8B4BSM3 [unknownCompartment3] -> H+ [cytoplasm] + NADH [cytoplasm] + trans-Tetradec-2-enoyl-ACP [cytoplasm]
   Genes: SAMN02745208_00847

296. Tetradecanoyl-[acyl-carrier protein]:malonyl-[acyl-carrier-protein] C-acyltransferase (decarboxylating) (R0175_EXP_1)
   Malonyl-ACP [cytoplasm] + Tetradecanoyl-ACP [cytoplasm] + 417.529 prot-A0A8B4BZY5 [unknownCompartment3] -> 3-Oxohexadecanoyl-ACP [cytoplasm] + ACP [cytoplasm] + CO2 [cytoplasm]
   Genes: SAMN02745208_03068

297. (3R)-3-Hydroxypalmitoyl-[acyl-carrier-protein]:NADP+ oxidoreductase (reversible) (R0157_REV_EXP_1)
   3-Oxohexadecanoyl-ACP [cytoplasm] + H+ [cytoplasm] + NADPH [cytoplasm] + 0.0210924 prot-A0A8B4BUJ7 [unknownCompartment3] -> (3R)-3-Hydroxypalmitoyl-ACP [cytoplasm] + NADP [cytoplasm]
   Genes: SAMN02745208_01890

298. (3R)-3-Hydroxypalmitoyl-[acyl-carrier-protein]:NADP+ oxidoreductase (R0157_EXP_1)
   (3R)-3-Hydroxypalmitoyl-ACP [cytoplasm] + NADP [cytoplasm] + 0.0210924 prot-A0A8B4BUJ7 [unknownCompartment3] -> 3-Oxohexadecanoyl-ACP [cytoplasm] + H+ [cytoplasm] + NADPH [cytoplasm]
   Genes: SAMN02745208_01890

299. (3R)-3-Hydroxypalmitoyl-[acyl-carrier-protein]:NADP+ oxidoreductase (reversible) (R0157_REV_EXP_2)
   3-Oxohexadecanoyl-ACP [cytoplasm] + H+ [cytoplasm] + NADPH [cytoplasm] + 0.0206927 prot-A0A8B4BQ30 [unknownCompartment3] -> (3R)-3-Hydroxypalmitoyl-ACP [cytoplasm] + NADP [cytoplasm]
   Genes: SAMN02745208_00064

300. (3R)-3-Hydroxypalmitoyl-[acyl-carrier-protein]:NADP+ oxidoreductase (R0157_EXP_2)
   (3R)-3-Hydroxypalmitoyl-ACP [cytoplasm] + NADP [cytoplasm] + 0.0206927 prot-A0A8B4BQ30 [unknownCompartment3] -> 3-Oxohexadecanoyl-ACP [cytoplasm] + H+ [cytoplasm] + NADPH [cytoplasm]
   Genes: SAMN02745208_00064

301. (3R)-3-Hydroxypalmitoyl-[acyl-carrier-protein]:NADP+ oxidoreductase (reversible) (R0157_REV_EXP_3)
   3-Oxohexadecanoyl-ACP [cytoplasm] + H+ [cytoplasm] + NADPH [cytoplasm] + 0.0218491 prot-A0A8B4BW44 [unknownCompartment3] -> (3R)-3-Hydroxypalmitoyl-ACP [cytoplasm] + NADP [cytoplasm]
   Genes: SAMN02745208_02251

302. (3R)-3-Hydroxypalmitoyl-[acyl-carrier-protein]:NADP+ oxidoreductase (R0157_EXP_3)
   (3R)-3-Hydroxypalmitoyl-ACP [cytoplasm] + NADP [cytoplasm] + 0.0218491 prot-A0A8B4BW44 [unknownCompartment3] -> 3-Oxohexadecanoyl-ACP [cytoplasm] + H+ [cytoplasm] + NADPH [cytoplasm]
   Genes: SAMN02745208_02251

303. (3R)-3-Hydroxypalmitoyl-[acyl-carrier-protein]:NADP+ oxidoreductase (reversible) (R0157_REV_EXP_4)
   3-Oxohexadecanoyl-ACP [cytoplasm] + H+ [cytoplasm] + NADPH [cytoplasm] + 0.0221634 prot-A0A8B4C137 [unknownCompartment3] -> (3R)-3-Hydroxypalmitoyl-ACP [cytoplasm] + NADP [cytoplasm]
   Genes: SAMN02745208_02970

304. (3R)-3-Hydroxypalmitoyl-[acyl-carrier-protein]:NADP+ oxidoreductase (R0157_EXP_4)
   (3R)-3-Hydroxypalmitoyl-ACP [cytoplasm] + NADP [cytoplasm] + 0.0221634 prot-A0A8B4C137 [unknownCompartment3] -> 3-Oxohexadecanoyl-ACP [cytoplasm] + H+ [cytoplasm] + NADPH [cytoplasm]
   Genes: SAMN02745208_02970

305. (3R)-3-Hydroxypalmitoyl-[acyl-carrier-protein]:NADP+ oxidoreductase (reversible) (R0157_REV_EXP_5)
   3-Oxohexadecanoyl-ACP [cytoplasm] + H+ [cytoplasm] + NADPH [cytoplasm] + 0.0226622 prot-A0A8B4BTS2 [unknownCompartment3] -> (3R)-3-Hydroxypalmitoyl-ACP [cytoplasm] + NADP [cytoplasm]
   Genes: SAMN02745208_00448

306. (3R)-3-Hydroxypalmitoyl-[acyl-carrier-protein]:NADP+ oxidoreductase (R0157_EXP_5)
   (3R)-3-Hydroxypalmitoyl-ACP [cytoplasm] + NADP [cytoplasm] + 0.0226622 prot-A0A8B4BTS2 [unknownCompartment3] -> 3-Oxohexadecanoyl-ACP [cytoplasm] + H+ [cytoplasm] + NADPH [cytoplasm]
   Genes: SAMN02745208_00448

307. (3R)-3-hydroxypalmitoyl-[acyl-carrier-protein] hydro-lyase (R0158)
   (3R)-3-Hydroxypalmitoyl-ACP [cytoplasm] + 0.0897635 prot-A0A8B4BUY0 [unknownCompartment3] -> H2O [cytoplasm] + trans-Hexadec-2-enoyl-ACP [cytoplasm]
   Genes: SAMN02745208_02022

308. hexadecanoyl-[acp]:NAD+ trans-2-oxidoreductase (reversible) (R0176_REV)
   H+ [cytoplasm] + NADH [cytoplasm] + trans-Hexadec-2-enoyl-ACP [cytoplasm] + 0.0604924 prot-A0A8B4BSM3 [unknownCompartment3] -> Hexadecanoyl-ACP [cytoplasm] + NAD [cytoplasm]
   Genes: SAMN02745208_00847

309. hexadecanoyl-[acp]:NAD+ trans-2-oxidoreductase (R0176)
   Hexadecanoyl-ACP [cytoplasm] + NAD [cytoplasm] + 0.0604924 prot-A0A8B4BSM3 [unknownCompartment3] -> H+ [cytoplasm] + NADH [cytoplasm] + trans-Hexadec-2-enoyl-ACP [cytoplasm]
   Genes: SAMN02745208_00847

310. R0177 (R0177_EXP_1)
   Hexadecanoyl-ACP [cytoplasm] + Malonyl-ACP [cytoplasm] + 417.529 prot-A0A8B4BZY5 [unknownCompartment3] -> 3-Oxostearoyl-ACP [cytoplasm] + ACP [cytoplasm] + CO2 [cytoplasm]
   Genes: SAMN02745208_03068

311. R0178 (R0178_EXP_1)
   3-Oxostearoyl-ACP [cytoplasm] + H+ [cytoplasm] + NADPH [cytoplasm] + 0.0210924 prot-A0A8B4BUJ7 [unknownCompartment3] -> (R)-3-Hydroxyoctadecanoyl-ACP [cytoplasm] + NADP [cytoplasm]
   Genes: SAMN02745208_01890

312. R0178 (reversible) (R0178_REV_EXP_1)
   (R)-3-Hydroxyoctadecanoyl-ACP [cytoplasm] + NADP [cytoplasm] + 0.0210924 prot-A0A8B4BUJ7 [unknownCompartment3] -> 3-Oxostearoyl-ACP [cytoplasm] + H+ [cytoplasm] + NADPH [cytoplasm]
   Genes: SAMN02745208_01890

313. R0178 (R0178_EXP_2)
   3-Oxostearoyl-ACP [cytoplasm] + H+ [cytoplasm] + NADPH [cytoplasm] + 0.0206927 prot-A0A8B4BQ30 [unknownCompartment3] -> (R)-3-Hydroxyoctadecanoyl-ACP [cytoplasm] + NADP [cytoplasm]
   Genes: SAMN02745208_00064

314. R0178 (reversible) (R0178_REV_EXP_2)
   (R)-3-Hydroxyoctadecanoyl-ACP [cytoplasm] + NADP [cytoplasm] + 0.0206927 prot-A0A8B4BQ30 [unknownCompartment3] -> 3-Oxostearoyl-ACP [cytoplasm] + H+ [cytoplasm] + NADPH [cytoplasm]
   Genes: SAMN02745208_00064

315. R0178 (R0178_EXP_3)
   3-Oxostearoyl-ACP [cytoplasm] + H+ [cytoplasm] + NADPH [cytoplasm] + 0.0218491 prot-A0A8B4BW44 [unknownCompartment3] -> (R)-3-Hydroxyoctadecanoyl-ACP [cytoplasm] + NADP [cytoplasm]
   Genes: SAMN02745208_02251

316. R0178 (reversible) (R0178_REV_EXP_3)
   (R)-3-Hydroxyoctadecanoyl-ACP [cytoplasm] + NADP [cytoplasm] + 0.0218491 prot-A0A8B4BW44 [unknownCompartment3] -> 3-Oxostearoyl-ACP [cytoplasm] + H+ [cytoplasm] + NADPH [cytoplasm]
   Genes: SAMN02745208_02251

317. R0178 (R0178_EXP_4)
   3-Oxostearoyl-ACP [cytoplasm] + H+ [cytoplasm] + NADPH [cytoplasm] + 0.0221634 prot-A0A8B4C137 [unknownCompartment3] -> (R)-3-Hydroxyoctadecanoyl-ACP [cytoplasm] + NADP [cytoplasm]
   Genes: SAMN02745208_02970

318. R0178 (reversible) (R0178_REV_EXP_4)
   (R)-3-Hydroxyoctadecanoyl-ACP [cytoplasm] + NADP [cytoplasm] + 0.0221634 prot-A0A8B4C137 [unknownCompartment3] -> 3-Oxostearoyl-ACP [cytoplasm] + H+ [cytoplasm] + NADPH [cytoplasm]
   Genes: SAMN02745208_02970

319. R0178 (R0178_EXP_5)
   3-Oxostearoyl-ACP [cytoplasm] + H+ [cytoplasm] + NADPH [cytoplasm] + 0.0226622 prot-A0A8B4BTS2 [unknownCompartment3] -> (R)-3-Hydroxyoctadecanoyl-ACP [cytoplasm] + NADP [cytoplasm]
   Genes: SAMN02745208_00448

320. R0178 (reversible) (R0178_REV_EXP_5)
   (R)-3-Hydroxyoctadecanoyl-ACP [cytoplasm] + NADP [cytoplasm] + 0.0226622 prot-A0A8B4BTS2 [unknownCompartment3] -> 3-Oxostearoyl-ACP [cytoplasm] + H+ [cytoplasm] + NADPH [cytoplasm]
   Genes: SAMN02745208_00448

321. R0179
   (R)-3-Hydroxyoctadecanoyl-ACP [cytoplasm] + 0.0897635 prot-A0A8B4BUY0 [unknownCompartment3] -> (2E)-Octadecenoyl-ACP [cytoplasm] + H2O [cytoplasm]
   Genes: SAMN02745208_02022

322. octadecanoyl-[acp]:NAD+ trans-2-oxidoreductase (R0180)
   (2E)-Octadecenoyl-ACP [cytoplasm] + H+ [cytoplasm] + NADH [cytoplasm] + 0.0604924 prot-A0A8B4BSM3 [unknownCompartment3] -> NAD [cytoplasm] + Octadecanoyl-ACP [cytoplasm]
   Genes: SAMN02745208_00847

323. octadecanoyl-[acp]:NAD+ trans-2-oxidoreductase (reversible) (R0180_REV)
   NAD [cytoplasm] + Octadecanoyl-ACP [cytoplasm] + 0.0604924 prot-A0A8B4BSM3 [unknownCompartment3] -> (2E)-Octadecenoyl-ACP [cytoplasm] + H+ [cytoplasm] + NADH [cytoplasm]
   Genes: SAMN02745208_00847

324. acyl-ACP:sn-glycerol-3-phosphate 1-O-acyltransferase (R0234)
   0.57 (2E)-Octadecenoyl-ACP [cytoplasm] + Glycerol-3-phosphate [cytoplasm] + 0.321 Hexadecanoyl-ACP [cytoplasm] + 0.0116 Octadecanoyl-ACP [cytoplasm] + 0.0974 Tetradecanoyl-ACP [cytoplasm] + 66.8815 prot-A0A8B4BQF3 [unknownCompartment3] -> 1-Acyl-sn-glycerol-3-phosphate [cytoplasm] + ACP [cytoplasm]
   Genes: SAMN02745208_00267

325. 2,3-Dehydroacyl-CoA:1-acyl-sn-glycerol-3-phosphate 2-O-acyltransferase (R0231)
   1-Acyl-sn-glycerol-3-phosphate [cytoplasm] + 2-3-Dehydroacyl-CoA [cytoplasm] + 0.127354 prot-A0A8B4BQF3 [unknownCompartment3] -> CoA [cytoplasm] + Phosphatidate [cytoplasm]
   Genes: SAMN02745208_00267

326. acyl-ACP:1-acyl-sn-glycerol-3-phosphate 2-O-acyltransferase (R0235)
   1.14 (2E)-Octadecenoyl-ACP [cytoplasm] + 1-Acyl-sn-glycerol-3-phosphate [cytoplasm] + 0.642 Hexadecanoyl-ACP [cytoplasm] + 0.0232 Octadecanoyl-ACP [cytoplasm] + 0.1948 Tetradecanoyl-ACP [cytoplasm] + 0.127354 prot-A0A8B4BQF3 [unknownCompartment3] -> 2 ACP [cytoplasm] + Phosphatidate [cytoplasm]
   Genes: SAMN02745208_00267

327. hexanoyl-[acyl-carrier protein]:malonyl-[acyl-carrier-protein] C-acyltransferase (decarboxylating) (reversible) (R0724_REV_EXP_2)
   3-Oxooctanoyl-ACP [cytoplasm] + ACP [cytoplasm] + CO2 [cytoplasm] + 0.0221184 prot-A0A8B4BXH0 [unknownCompartment3] -> Hexanoyl-ACP [cytoplasm] + Malonyl-ACP [cytoplasm]
   Genes: SAMN02745208_02726

328. hexanoyl-[acyl-carrier protein]:malonyl-[acyl-carrier-protein] C-acyltransferase (decarboxylating) (R0167_EXP_2)
   Hexanoyl-ACP [cytoplasm] + Malonyl-ACP [cytoplasm] + 420.249 prot-A0A8B4BXH0 [unknownCompartment3] -> 3-Oxooctanoyl-ACP [cytoplasm] + ACP [cytoplasm] + CO2 [cytoplasm]
   Genes: SAMN02745208_02726

329. hexanoyl-[acyl-carrier protein]:malonyl-[acyl-carrier-protein] C-acyltransferase (decarboxylating) (R0724_EXP_1)
   Hexanoyl-ACP [cytoplasm] + Malonyl-ACP [cytoplasm] + 25.7624 prot-A0A8B4BZY5 [unknownCompartment3] -> 3-Oxooctanoyl-ACP [cytoplasm] + ACP [cytoplasm] + CO2 [cytoplasm]
   Genes: SAMN02745208_03068

330. hexanoyl-[acyl-carrier protein]:malonyl-[acyl-carrier-protein] C-acyltransferase (decarboxylating) (R0724_EXP_2)
   Hexanoyl-ACP [cytoplasm] + Malonyl-ACP [cytoplasm] + 25.9303 prot-A0A8B4BXH0 [unknownCompartment3] -> 3-Oxooctanoyl-ACP [cytoplasm] + ACP [cytoplasm] + CO2 [cytoplasm]
   Genes: SAMN02745208_02726

331. dodecanoyl-[acyl-carrier-protein]:malonyl-[acyl-carrier-protein] C-acyltransferase (decarboxylating) (R0162_EXP_2)
   Dodecanoyl-ACP [cytoplasm] + Malonyl-ACP [cytoplasm] + 420.249 prot-A0A8B4BXH0 [unknownCompartment3] -> 3-Oxotetradecanoyl-ACP [cytoplasm] + ACP [cytoplasm] + CO2 [cytoplasm]
   Genes: SAMN02745208_02726

332. butyryl-[acyl-carrier protein]:malonyl-[acyl-carrier-protein] C-acyltransferase (decarboxylating) (R0163_EXP_1)
   Butyryl-ACP [cytoplasm] + Malonyl-ACP [cytoplasm] + 41.7529 prot-A0A8B4BZY5 [unknownCompartment3] -> 3-Oxohexanoyl-ACP [cytoplasm] + ACP [cytoplasm] + CO2 [cytoplasm]
   Genes: SAMN02745208_03068

333. (3R)-3-Hydroxyhexanoyl-[acyl-carrier-protein]:NADP+ oxidoreductase (reversible) (R0164_REV_EXP_1)
   3-Oxohexanoyl-ACP [cytoplasm] + H+ [cytoplasm] + NADPH [cytoplasm] + 0.0210924 prot-A0A8B4BUJ7 [unknownCompartment3] -> D-3-Hydroxyhexanoyl-ACP [cytoplasm] + NADP [cytoplasm]
   Genes: SAMN02745208_01890

334. (3R)-3-Hydroxyhexanoyl-[acyl-carrier-protein]:NADP+ oxidoreductase (R0164_EXP_1)
   D-3-Hydroxyhexanoyl-ACP [cytoplasm] + NADP [cytoplasm] + 0.0210924 prot-A0A8B4BUJ7 [unknownCompartment3] -> 3-Oxohexanoyl-ACP [cytoplasm] + H+ [cytoplasm] + NADPH [cytoplasm]
   Genes: SAMN02745208_01890

335. (3R)-3-Hydroxyhexanoyl-[acyl-carrier-protein]:NADP+ oxidoreductase (reversible) (R0164_REV_EXP_2)
   3-Oxohexanoyl-ACP [cytoplasm] + H+ [cytoplasm] + NADPH [cytoplasm] + 0.0206927 prot-A0A8B4BQ30 [unknownCompartment3] -> D-3-Hydroxyhexanoyl-ACP [cytoplasm] + NADP [cytoplasm]
   Genes: SAMN02745208_00064

336. (3R)-3-Hydroxyhexanoyl-[acyl-carrier-protein]:NADP+ oxidoreductase (R0164_EXP_2)
   D-3-Hydroxyhexanoyl-ACP [cytoplasm] + NADP [cytoplasm] + 0.0206927 prot-A0A8B4BQ30 [unknownCompartment3] -> 3-Oxohexanoyl-ACP [cytoplasm] + H+ [cytoplasm] + NADPH [cytoplasm]
   Genes: SAMN02745208_00064

337. (3R)-3-Hydroxyhexanoyl-[acyl-carrier-protein]:NADP+ oxidoreductase (reversible) (R0164_REV_EXP_3)
   3-Oxohexanoyl-ACP [cytoplasm] + H+ [cytoplasm] + NADPH [cytoplasm] + 0.0218491 prot-A0A8B4BW44 [unknownCompartment3] -> D-3-Hydroxyhexanoyl-ACP [cytoplasm] + NADP [cytoplasm]
   Genes: SAMN02745208_02251

338. (3R)-3-Hydroxyhexanoyl-[acyl-carrier-protein]:NADP+ oxidoreductase (R0164_EXP_3)
   D-3-Hydroxyhexanoyl-ACP [cytoplasm] + NADP [cytoplasm] + 0.0218491 prot-A0A8B4BW44 [unknownCompartment3] -> 3-Oxohexanoyl-ACP [cytoplasm] + H+ [cytoplasm] + NADPH [cytoplasm]
   Genes: SAMN02745208_02251

339. (3R)-3-Hydroxyhexanoyl-[acyl-carrier-protein]:NADP+ oxidoreductase (reversible) (R0164_REV_EXP_4)
   3-Oxohexanoyl-ACP [cytoplasm] + H+ [cytoplasm] + NADPH [cytoplasm] + 0.0221634 prot-A0A8B4C137 [unknownCompartment3] -> D-3-Hydroxyhexanoyl-ACP [cytoplasm] + NADP [cytoplasm]
   Genes: SAMN02745208_02970

340. (3R)-3-Hydroxyhexanoyl-[acyl-carrier-protein]:NADP+ oxidoreductase (R0164_EXP_4)
   D-3-Hydroxyhexanoyl-ACP [cytoplasm] + NADP [cytoplasm] + 0.0221634 prot-A0A8B4C137 [unknownCompartment3] -> 3-Oxohexanoyl-ACP [cytoplasm] + H+ [cytoplasm] + NADPH [cytoplasm]
   Genes: SAMN02745208_02970

341. (3R)-3-Hydroxyhexanoyl-[acyl-carrier-protein]:NADP+ oxidoreductase (reversible) (R0164_REV_EXP_5)
   3-Oxohexanoyl-ACP [cytoplasm] + H+ [cytoplasm] + NADPH [cytoplasm] + 0.0226622 prot-A0A8B4BTS2 [unknownCompartment3] -> D-3-Hydroxyhexanoyl-ACP [cytoplasm] + NADP [cytoplasm]
   Genes: SAMN02745208_00448

342. (3R)-3-Hydroxyhexanoyl-[acyl-carrier-protein]:NADP+ oxidoreductase (R0164_EXP_5)
   D-3-Hydroxyhexanoyl-ACP [cytoplasm] + NADP [cytoplasm] + 0.0226622 prot-A0A8B4BTS2 [unknownCompartment3] -> 3-Oxohexanoyl-ACP [cytoplasm] + H+ [cytoplasm] + NADPH [cytoplasm]
   Genes: SAMN02745208_00448

343. (3R)-3-Hydroxybutanoyl-[acyl-carrier-protein] hydro-lyase (R0165)
   D-3-Hydroxyhexanoyl-ACP [cytoplasm] + 0.0897635 prot-A0A8B4BUY0 [unknownCompartment3] -> H2O [cytoplasm] + trans-Hex-2-enoyl-ACP [cytoplasm]
   Genes: SAMN02745208_02022

344. butyryl-[acyl-carrier protein]:malonyl-[acyl-carrier-protein] C-acyltransferase (decarboxylating) (R0163_EXP_2)
   Butyryl-ACP [cytoplasm] + Malonyl-ACP [cytoplasm] + 420.249 prot-A0A8B4BXH0 [unknownCompartment3] -> 3-Oxohexanoyl-ACP [cytoplasm] + ACP [cytoplasm] + CO2 [cytoplasm]
   Genes: SAMN02745208_02726

345. Octanoyl-[acyl-carrier protein]:malonyl-[acyl-carrier-protein] C-acyltransferase (decarboxylating) (R0169_EXP_2)
   Malonyl-ACP [cytoplasm] + Octanoyl-ACP [cytoplasm] + 420.249 prot-A0A8B4BXH0 [unknownCompartment3] -> 3-Oxodecanoyl-ACP [cytoplasm] + ACP [cytoplasm] + CO2 [cytoplasm]
   Genes: SAMN02745208_02726

346. Decanoyl-[acyl-carrier protein]:malonyl-[acyl-carrier-protein] C-acyltransferase (decarboxylating) (R0171_EXP_2)
   Decanoyl-ACP [cytoplasm] + Malonyl-ACP [cytoplasm] + 420.249 prot-A0A8B4BXH0 [unknownCompartment3] -> 3-Oxododecanoyl-ACP [cytoplasm] + ACP [cytoplasm] + CO2 [cytoplasm]
   Genes: SAMN02745208_02726

347. Tetradecanoyl-[acyl-carrier protein]:malonyl-[acyl-carrier-protein] C-acyltransferase (decarboxylating) (R0175_EXP_2)
   Malonyl-ACP [cytoplasm] + Tetradecanoyl-ACP [cytoplasm] + 420.249 prot-A0A8B4BXH0 [unknownCompartment3] -> 3-Oxohexadecanoyl-ACP [cytoplasm] + ACP [cytoplasm] + CO2 [cytoplasm]
   Genes: SAMN02745208_02726

348. R0177 (R0177_EXP_2)
   Hexadecanoyl-ACP [cytoplasm] + Malonyl-ACP [cytoplasm] + 420.249 prot-A0A8B4BXH0 [unknownCompartment3] -> 3-Oxostearoyl-ACP [cytoplasm] + ACP [cytoplasm] + CO2 [cytoplasm]
   Genes: SAMN02745208_02726

349. acetyl-CoA:malonyl-[acyl-carrier protein] C-acetyltransferase (decarboxylating) (R0181)
   Acetyl-CoA [cytoplasm] + Malonyl-ACP [cytoplasm] + 2.1447 prot-A0A8B4BWV6 [unknownCompartment3] -> Acetoacetyl-ACP [cytoplasm] + CO2 [cytoplasm] + CoA [cytoplasm]
   Genes: SAMN02745208_02725

350. (3R)-3-Hydroxybutanoyl-[acyl-carrier protein]:NADP+ oxidoreductase (reversible) (R0152_REV_EXP_1)
   Acetoacetyl-ACP [cytoplasm] + H+ [cytoplasm] + NADPH [cytoplasm] + 0.0210924 prot-A0A8B4BUJ7 [unknownCompartment3] -> (3R)-3-Hydroxybutanoyl-ACP [cytoplasm] + NADP [cytoplasm]
   Genes: SAMN02745208_01890

351. (3R)-3-Hydroxybutanoyl-[acyl-carrier-protein] hydro-lyase (R0150)
   (3R)-3-Hydroxybutanoyl-ACP [cytoplasm] + 0.0897635 prot-A0A8B4BUY0 [unknownCompartment3] -> But-2-enoyl-ACP [cytoplasm] + H2O [cytoplasm]
   Genes: SAMN02745208_02022

352. butyryl-[acp]:NAD+ trans-2-oxidoreductase (reversible) (R0151_REV)
   But-2-enoyl-ACP [cytoplasm] + H+ [cytoplasm] + NADH [cytoplasm] + 0.0864272 prot-A0A8B4BSM3 [unknownCompartment3] -> Butyryl-ACP [cytoplasm] + NAD [cytoplasm]
   Genes: SAMN02745208_00847

353. butyryl-[acp]:NAD+ trans-2-oxidoreductase (R0151)
   Butyryl-ACP [cytoplasm] + NAD [cytoplasm] + 0.0864272 prot-A0A8B4BSM3 [unknownCompartment3] -> But-2-enoyl-ACP [cytoplasm] + H+ [cytoplasm] + NADH [cytoplasm]
   Genes: SAMN02745208_00847

354. (3R)-3-Hydroxybutanoyl-[acyl-carrier protein]:NADP+ oxidoreductase (R0152_EXP_1)
   (3R)-3-Hydroxybutanoyl-ACP [cytoplasm] + NADP [cytoplasm] + 0.0210924 prot-A0A8B4BUJ7 [unknownCompartment3] -> Acetoacetyl-ACP [cytoplasm] + H+ [cytoplasm] + NADPH [cytoplasm]
   Genes: SAMN02745208_01890

355. (3R)-3-Hydroxybutanoyl-[acyl-carrier protein]:NADP+ oxidoreductase (reversible) (R0152_REV_EXP_2)
   Acetoacetyl-ACP [cytoplasm] + H+ [cytoplasm] + NADPH [cytoplasm] + 0.0206927 prot-A0A8B4BQ30 [unknownCompartment3] -> (3R)-3-Hydroxybutanoyl-ACP [cytoplasm] + NADP [cytoplasm]
   Genes: SAMN02745208_00064

356. (3R)-3-Hydroxybutanoyl-[acyl-carrier protein]:NADP+ oxidoreductase (R0152_EXP_2)
   (3R)-3-Hydroxybutanoyl-ACP [cytoplasm] + NADP [cytoplasm] + 0.0206927 prot-A0A8B4BQ30 [unknownCompartment3] -> Acetoacetyl-ACP [cytoplasm] + H+ [cytoplasm] + NADPH [cytoplasm]
   Genes: SAMN02745208_00064

357. (3R)-3-Hydroxybutanoyl-[acyl-carrier protein]:NADP+ oxidoreductase (reversible) (R0152_REV_EXP_3)
   Acetoacetyl-ACP [cytoplasm] + H+ [cytoplasm] + NADPH [cytoplasm] + 0.0218491 prot-A0A8B4BW44 [unknownCompartment3] -> (3R)-3-Hydroxybutanoyl-ACP [cytoplasm] + NADP [cytoplasm]
   Genes: SAMN02745208_02251

358. (3R)-3-Hydroxybutanoyl-[acyl-carrier protein]:NADP+ oxidoreductase (R0152_EXP_3)
   (3R)-3-Hydroxybutanoyl-ACP [cytoplasm] + NADP [cytoplasm] + 0.0218491 prot-A0A8B4BW44 [unknownCompartment3] -> Acetoacetyl-ACP [cytoplasm] + H+ [cytoplasm] + NADPH [cytoplasm]
   Genes: SAMN02745208_02251

359. (3R)-3-Hydroxybutanoyl-[acyl-carrier protein]:NADP+ oxidoreductase (reversible) (R0152_REV_EXP_4)
   Acetoacetyl-ACP [cytoplasm] + H+ [cytoplasm] + NADPH [cytoplasm] + 0.0221634 prot-A0A8B4C137 [unknownCompartment3] -> (3R)-3-Hydroxybutanoyl-ACP [cytoplasm] + NADP [cytoplasm]
   Genes: SAMN02745208_02970

360. (3R)-3-Hydroxybutanoyl-[acyl-carrier protein]:NADP+ oxidoreductase (R0152_EXP_4)
   (3R)-3-Hydroxybutanoyl-ACP [cytoplasm] + NADP [cytoplasm] + 0.0221634 prot-A0A8B4C137 [unknownCompartment3] -> Acetoacetyl-ACP [cytoplasm] + H+ [cytoplasm] + NADPH [cytoplasm]
   Genes: SAMN02745208_02970

361. (3R)-3-Hydroxybutanoyl-[acyl-carrier protein]:NADP+ oxidoreductase (reversible) (R0152_REV_EXP_5)
   Acetoacetyl-ACP [cytoplasm] + H+ [cytoplasm] + NADPH [cytoplasm] + 0.0226622 prot-A0A8B4BTS2 [unknownCompartment3] -> (3R)-3-Hydroxybutanoyl-ACP [cytoplasm] + NADP [cytoplasm]
   Genes: SAMN02745208_00448

362. (3R)-3-Hydroxybutanoyl-[acyl-carrier protein]:NADP+ oxidoreductase (R0152_EXP_5)
   (3R)-3-Hydroxybutanoyl-ACP [cytoplasm] + NADP [cytoplasm] + 0.0226622 prot-A0A8B4BTS2 [unknownCompartment3] -> Acetoacetyl-ACP [cytoplasm] + H+ [cytoplasm] + NADPH [cytoplasm]
   Genes: SAMN02745208_00448

363. malonyl-[acyl-carrier protein]-methyl-ester:malonyl-[acyl-carrier protein]  C-acyltransferase (R0553_EXP_1)
   Malonyl-ACP [cytoplasm] + Malonyl-ACP-methyl-ester [cytoplasm] + 417.529 prot-A0A8B4BZY5 [unknownCompartment3] -> 3-Ketoglutaryl-ACP-methyl-ester [cytoplasm] + ACP [cytoplasm] + CO2 [cytoplasm]
   Genes: SAMN02745208_03068

364. 3-hydroxyglutaryl-[acp]-methyl-ester:NADP+ oxidoreductase (R0554_EXP_1)
   3-Ketoglutaryl-ACP-methyl-ester [cytoplasm] + H+ [cytoplasm] + NADPH [cytoplasm] + 0.0210924 prot-A0A8B4BUJ7 [unknownCompartment3] -> 3-Hydroxyglutaryl-ACP-methyl-ester [cytoplasm] + NADP [cytoplasm]
   Genes: SAMN02745208_01890

365. 3-hydroxyglutaryl-[acp]-methyl-ester:NADP+ oxidoreductase  (reversible) (R0554_REV_EXP_1)
   3-Hydroxyglutaryl-ACP-methyl-ester [cytoplasm] + NADP [cytoplasm] + 0.0210924 prot-A0A8B4BUJ7 [unknownCompartment3] -> 3-Ketoglutaryl-ACP-methyl-ester [cytoplasm] + H+ [cytoplasm] + NADPH [cytoplasm]
   Genes: SAMN02745208_01890

366. 3-hydroxyglutaryl-[acp]-methyl-ester:NADP+ oxidoreductase (R0554_EXP_2)
   3-Ketoglutaryl-ACP-methyl-ester [cytoplasm] + H+ [cytoplasm] + NADPH [cytoplasm] + 0.0206927 prot-A0A8B4BQ30 [unknownCompartment3] -> 3-Hydroxyglutaryl-ACP-methyl-ester [cytoplasm] + NADP [cytoplasm]
   Genes: SAMN02745208_00064

367. 3-hydroxyglutaryl-[acp]-methyl-ester:NADP+ oxidoreductase  (reversible) (R0554_REV_EXP_2)
   3-Hydroxyglutaryl-ACP-methyl-ester [cytoplasm] + NADP [cytoplasm] + 0.0206927 prot-A0A8B4BQ30 [unknownCompartment3] -> 3-Ketoglutaryl-ACP-methyl-ester [cytoplasm] + H+ [cytoplasm] + NADPH [cytoplasm]
   Genes: SAMN02745208_00064

368. 3-hydroxyglutaryl-[acp]-methyl-ester:NADP+ oxidoreductase (R0554_EXP_3)
   3-Ketoglutaryl-ACP-methyl-ester [cytoplasm] + H+ [cytoplasm] + NADPH [cytoplasm] + 0.0218491 prot-A0A8B4BW44 [unknownCompartment3] -> 3-Hydroxyglutaryl-ACP-methyl-ester [cytoplasm] + NADP [cytoplasm]
   Genes: SAMN02745208_02251

369. 3-hydroxyglutaryl-[acp]-methyl-ester:NADP+ oxidoreductase  (reversible) (R0554_REV_EXP_3)
   3-Hydroxyglutaryl-ACP-methyl-ester [cytoplasm] + NADP [cytoplasm] + 0.0218491 prot-A0A8B4BW44 [unknownCompartment3] -> 3-Ketoglutaryl-ACP-methyl-ester [cytoplasm] + H+ [cytoplasm] + NADPH [cytoplasm]
   Genes: SAMN02745208_02251

370. 3-hydroxyglutaryl-[acp]-methyl-ester:NADP+ oxidoreductase (R0554_EXP_4)
   3-Ketoglutaryl-ACP-methyl-ester [cytoplasm] + H+ [cytoplasm] + NADPH [cytoplasm] + 0.0221634 prot-A0A8B4C137 [unknownCompartment3] -> 3-Hydroxyglutaryl-ACP-methyl-ester [cytoplasm] + NADP [cytoplasm]
   Genes: SAMN02745208_02970

371. 3-hydroxyglutaryl-[acp]-methyl-ester:NADP+ oxidoreductase  (reversible) (R0554_REV_EXP_4)
   3-Hydroxyglutaryl-ACP-methyl-ester [cytoplasm] + NADP [cytoplasm] + 0.0221634 prot-A0A8B4C137 [unknownCompartment3] -> 3-Ketoglutaryl-ACP-methyl-ester [cytoplasm] + H+ [cytoplasm] + NADPH [cytoplasm]
   Genes: SAMN02745208_02970

372. 3-hydroxyglutaryl-[acp]-methyl-ester:NADP+ oxidoreductase (R0554_EXP_5)
   3-Ketoglutaryl-ACP-methyl-ester [cytoplasm] + H+ [cytoplasm] + NADPH [cytoplasm] + 0.0226622 prot-A0A8B4BTS2 [unknownCompartment3] -> 3-Hydroxyglutaryl-ACP-methyl-ester [cytoplasm] + NADP [cytoplasm]
   Genes: SAMN02745208_00448

373. 3-hydroxyglutaryl-[acp]-methyl-ester:NADP+ oxidoreductase  (reversible) (R0554_REV_EXP_5)
   3-Hydroxyglutaryl-ACP-methyl-ester [cytoplasm] + NADP [cytoplasm] + 0.0226622 prot-A0A8B4BTS2 [unknownCompartment3] -> 3-Ketoglutaryl-ACP-methyl-ester [cytoplasm] + H+ [cytoplasm] + NADPH [cytoplasm]
   Genes: SAMN02745208_00448

374. 3-hydroxyglutaryl-[acp]-methyl-ester hydro-lyase (R0555)
   3-Hydroxyglutaryl-ACP-methyl-ester [cytoplasm] + 0.0897635 prot-A0A8B4BUY0 [unknownCompartment3] -> Enoylglutaryl-ACP-methyl-ester [cytoplasm] + H2O [cytoplasm]
   Genes: SAMN02745208_02022

375. 3-hydroxyglutaryl-[acp]-methyl-ester hydro-lyase (reversible) (R0555_REV)
   Enoylglutaryl-ACP-methyl-ester [cytoplasm] + H2O [cytoplasm] + 0.0897635 prot-A0A8B4BUY0 [unknownCompartment3] -> 3-Hydroxyglutaryl-ACP-methyl-ester [cytoplasm]
   Genes: SAMN02745208_02022

376. glutaryl-[acp]-methyl-ester:NADP+ oxidoreductase (R0556)
   Enoylglutaryl-ACP-methyl-ester [cytoplasm] + H+ [cytoplasm] + NADPH [cytoplasm] + 0.0604924 prot-A0A8B4BSM3 [unknownCompartment3] -> Glutaryl-ACP-methyl-ester [cytoplasm] + NADP [cytoplasm]
   Genes: SAMN02745208_00847

377. glutaryl-[acp]-methyl-ester:NADP+ oxidoreductase (reversible) (R0556_REV)
   Glutaryl-ACP-methyl-ester [cytoplasm] + NADP [cytoplasm] + 0.0604924 prot-A0A8B4BSM3 [unknownCompartment3] -> Enoylglutaryl-ACP-methyl-ester [cytoplasm] + H+ [cytoplasm] + NADPH [cytoplasm]
   Genes: SAMN02745208_00847

378. glutaryl-[acp]-methyl-ester:malonyl-[acyl-carrier protein] C-acyltransferase (decarboxylating) (R0557_EXP_1)
   Glutaryl-ACP-methyl-ester [cytoplasm] + Malonyl-ACP [cytoplasm] + 417.529 prot-A0A8B4BZY5 [unknownCompartment3] -> 3-Ketopimeloyl-ACP-methyl-ester [cytoplasm] + ACP [cytoplasm] + CO2 [cytoplasm]
   Genes: SAMN02745208_03068

379. 3-hydroxypimeloyl-[acp]-methyl-ester:NADP+ oxidoreductase (R0558_EXP_1)
   3-Ketopimeloyl-ACP-methyl-ester [cytoplasm] + H+ [cytoplasm] + NADPH [cytoplasm] + 0.0210924 prot-A0A8B4BUJ7 [unknownCompartment3] -> 3-Hydroxypimeloyl-ACP-methyl-ester [cytoplasm] + NADP [cytoplasm]
   Genes: SAMN02745208_01890

380. 3-hydroxypimeloyl-[acp]-methyl-ester:NADP+ oxidoreductase  (reversible) (R0558_REV_EXP_1)
   3-Hydroxypimeloyl-ACP-methyl-ester [cytoplasm] + NADP [cytoplasm] + 0.0210924 prot-A0A8B4BUJ7 [unknownCompartment3] -> 3-Ketopimeloyl-ACP-methyl-ester [cytoplasm] + H+ [cytoplasm] + NADPH [cytoplasm]
   Genes: SAMN02745208_01890

381. 3-hydroxypimeloyl-[acp]-methyl-ester:NADP+ oxidoreductase (R0558_EXP_2)
   3-Ketopimeloyl-ACP-methyl-ester [cytoplasm] + H+ [cytoplasm] + NADPH [cytoplasm] + 0.0206927 prot-A0A8B4BQ30 [unknownCompartment3] -> 3-Hydroxypimeloyl-ACP-methyl-ester [cytoplasm] + NADP [cytoplasm]
   Genes: SAMN02745208_00064

382. 3-hydroxypimeloyl-[acp]-methyl-ester:NADP+ oxidoreductase  (reversible) (R0558_REV_EXP_2)
   3-Hydroxypimeloyl-ACP-methyl-ester [cytoplasm] + NADP [cytoplasm] + 0.0206927 prot-A0A8B4BQ30 [unknownCompartment3] -> 3-Ketopimeloyl-ACP-methyl-ester [cytoplasm] + H+ [cytoplasm] + NADPH [cytoplasm]
   Genes: SAMN02745208_00064

383. 3-hydroxypimeloyl-[acp]-methyl-ester:NADP+ oxidoreductase (R0558_EXP_3)
   3-Ketopimeloyl-ACP-methyl-ester [cytoplasm] + H+ [cytoplasm] + NADPH [cytoplasm] + 0.0218491 prot-A0A8B4BW44 [unknownCompartment3] -> 3-Hydroxypimeloyl-ACP-methyl-ester [cytoplasm] + NADP [cytoplasm]
   Genes: SAMN02745208_02251

384. 3-hydroxypimeloyl-[acp]-methyl-ester:NADP+ oxidoreductase  (reversible) (R0558_REV_EXP_3)
   3-Hydroxypimeloyl-ACP-methyl-ester [cytoplasm] + NADP [cytoplasm] + 0.0218491 prot-A0A8B4BW44 [unknownCompartment3] -> 3-Ketopimeloyl-ACP-methyl-ester [cytoplasm] + H+ [cytoplasm] + NADPH [cytoplasm]
   Genes: SAMN02745208_02251

385. 3-hydroxypimeloyl-[acp]-methyl-ester:NADP+ oxidoreductase (R0558_EXP_4)
   3-Ketopimeloyl-ACP-methyl-ester [cytoplasm] + H+ [cytoplasm] + NADPH [cytoplasm] + 0.0221634 prot-A0A8B4C137 [unknownCompartment3] -> 3-Hydroxypimeloyl-ACP-methyl-ester [cytoplasm] + NADP [cytoplasm]
   Genes: SAMN02745208_02970

386. 3-hydroxypimeloyl-[acp]-methyl-ester:NADP+ oxidoreductase  (reversible) (R0558_REV_EXP_4)
   3-Hydroxypimeloyl-ACP-methyl-ester [cytoplasm] + NADP [cytoplasm] + 0.0221634 prot-A0A8B4C137 [unknownCompartment3] -> 3-Ketopimeloyl-ACP-methyl-ester [cytoplasm] + H+ [cytoplasm] + NADPH [cytoplasm]
   Genes: SAMN02745208_02970

387. 3-hydroxypimeloyl-[acp]-methyl-ester:NADP+ oxidoreductase (R0558_EXP_5)
   3-Ketopimeloyl-ACP-methyl-ester [cytoplasm] + H+ [cytoplasm] + NADPH [cytoplasm] + 0.0226622 prot-A0A8B4BTS2 [unknownCompartment3] -> 3-Hydroxypimeloyl-ACP-methyl-ester [cytoplasm] + NADP [cytoplasm]
   Genes: SAMN02745208_00448

388. 3-hydroxypimeloyl-[acp]-methyl-ester:NADP+ oxidoreductase  (reversible) (R0558_REV_EXP_5)
   3-Hydroxypimeloyl-ACP-methyl-ester [cytoplasm] + NADP [cytoplasm] + 0.0226622 prot-A0A8B4BTS2 [unknownCompartment3] -> 3-Ketopimeloyl-ACP-methyl-ester [cytoplasm] + H+ [cytoplasm] + NADPH [cytoplasm]
   Genes: SAMN02745208_00448

389. 3-hydroxypimeloyl-[acp]-methyl-ester hydro-lyase (R0559)
   3-Hydroxypimeloyl-ACP-methyl-ester [cytoplasm] + 0.0897635 prot-A0A8B4BUY0 [unknownCompartment3] -> Enoylpimeloyl-ACP-methyl-ester [cytoplasm] + H2O [cytoplasm]
   Genes: SAMN02745208_02022

390. 3-hydroxypimeloyl-[acp]-methyl-ester hydro-lyase  (reversible) (R0559_REV)
   Enoylpimeloyl-ACP-methyl-ester [cytoplasm] + H2O [cytoplasm] + 0.0897635 prot-A0A8B4BUY0 [unknownCompartment3] -> 3-Hydroxypimeloyl-ACP-methyl-ester [cytoplasm]
   Genes: SAMN02745208_02022

391. pimelyl-[acyl-carrier protein]-methyl-ester:NADP+ oxidoreductase (R0560)
   Enoylpimeloyl-ACP-methyl-ester [cytoplasm] + H+ [cytoplasm] + NADPH [cytoplasm] + 0.0604924 prot-A0A8B4BSM3 [unknownCompartment3] -> NADP [cytoplasm] + Pimeloyl-ACP-methyl-ester [cytoplasm]
   Genes: SAMN02745208_00847

392. pimelyl-[acyl-carrier protein]-methyl-ester:NADP+ oxidoreductase (reversible) (R0560_REV)
   NADP [cytoplasm] + Pimeloyl-ACP-methyl-ester [cytoplasm] + 0.0604924 prot-A0A8B4BSM3 [unknownCompartment3] -> Enoylpimeloyl-ACP-methyl-ester [cytoplasm] + H+ [cytoplasm] + NADPH [cytoplasm]
   Genes: SAMN02745208_00847

393. glutaryl-[acp]-methyl-ester:malonyl-[acyl-carrier protein] C-acyltransferase (decarboxylating) (R0557_EXP_2)
   Glutaryl-ACP-methyl-ester [cytoplasm] + Malonyl-ACP [cytoplasm] + 420.249 prot-A0A8B4BXH0 [unknownCompartment3] -> 3-Ketopimeloyl-ACP-methyl-ester [cytoplasm] + ACP [cytoplasm] + CO2 [cytoplasm]
   Genes: SAMN02745208_02726

394. malonyl-[acyl-carrier protein]-methyl-ester:malonyl-[acyl-carrier protein]  C-acyltransferase (R0553_EXP_2)
   Malonyl-ACP [cytoplasm] + Malonyl-ACP-methyl-ester [cytoplasm] + 420.249 prot-A0A8B4BXH0 [unknownCompartment3] -> 3-Ketoglutaryl-ACP-methyl-ester [cytoplasm] + ACP [cytoplasm] + CO2 [cytoplasm]
   Genes: SAMN02745208_02726

395. carboxybiotin-carboxyl-carrier-protein:acetyl-CoA carboxytransferase (reversible) (R0714_REV)
   Biotin-carboxyl-carrier-protein [cytoplasm] + Malonyl-CoA [cytoplasm] + 0.331364 prot-A0A8B4BQA5 [unknownCompartment3] + 0.29586 prot-A0A8B4BT01 [unknownCompartment3] -> Acetyl-CoA [cytoplasm] + Carboxybiotin-carboxyl-carrier-protein [cytoplasm] + H+ [cytoplasm]
   Genes: SAMN02745208_00149 and SAMN02745208_00150